Glycerophospholipid metabolism in an organism or community that the file does not name
Subsystem of lane121s003972_bin.2.s (franciscozorrilla/soil_auxo), a genome-scale metabolic model of an organism or community that the file does not name. It holds 141 reactions and 27 genes.
The model file names no subsystems; reactions are grouped by the subsystem or pathway that their identifiers have in BiGG, VMH, KEGG or MetaCyc, so a group may be only a fragment of its pathway.

1. 2-acyl-glycerophospho-ethanolamine acyltransferase (n-C14:0) (2AGPEAT140)
   2-Acyl-sn-glycero-3-phosphoethanolamine (n-C14:0) + ATP + Tetradecanoate (n-C14:0) => AMP + Phosphatidylethanolamine (ditetradecanoyl, n-C14:0) + Diphosphate  (cytosol)
   Genes: NODE_242_length_3687_cov_2_172853_1

2. 2-acyl-glycerophospho-ethanolamine acyltransferase (n-C16:0) (2AGPEAT160), EC 2.3.1.40
   2-Acyl-sn-glycero-3-phosphoethanolamine (n-C16:0) + ATP + Hexadecanoate (n-C16:0) => AMP + Phosphatidylethanolamine (dihexadecanoyl, n-C16:0) + Diphosphate  (cytosol)
   Genes: NODE_242_length_3687_cov_2_172853_1

3. 2-acyl-glycerophospho-ethanolamine acyltransferase (n-C18:0) (2AGPEAT180), EC 2.3.1.40
   2-Acyl-sn-glycero-3-phosphoethanolamine (n-C18:0) + ATP + Octadecanoate (n-C18:0) => AMP + Phosphatidylethanolamine (dioctadecanoyl, n-C18:0) + Diphosphate  (cytosol)
   Genes: NODE_242_length_3687_cov_2_172853_1

4. 2-acyl-glycerophospho-ethanolamine acyltransferase (n-C18:1) (2AGPEAT181)
   2-Acyl-sn-glycero-3-phosphoethanolamine (n-C18:1) + ATP + Octadecenoate (n-C18:1) => AMP + Phosphatidylethanolamine (dioctadec-11-enoyl, n-C18:1) + Diphosphate  (cytosol)
   Genes: NODE_242_length_3687_cov_2_172853_1

5. 2-acyl-glycerophospho-glycerol acyltransferase (n-C14:0) (2AGPGAT140)
   2-Acyl-sn-glycero-3-phosphoglycerol (n-C14:0) + ATP + Tetradecanoate (n-C14:0) => AMP + Phosphatidylglycerol (ditetradecanoyl, n-C14:0) + Diphosphate  (cytosol)
   Genes: NODE_242_length_3687_cov_2_172853_1

6. 2-acyl-glycerophospho-glycerol acyltransferase (n-C16:0) (2AGPGAT160)
   2-Acyl-sn-glycero-3-phosphoglycerol (n-C16:0) + ATP + Hexadecanoate (n-C16:0) => AMP + Phosphatidylglycerol (dihexadecanoyl, n-C16:0) + Diphosphate  (cytosol)
   Genes: NODE_242_length_3687_cov_2_172853_1

7. 2-acyl-glycerophospho-glycerol acyltransferase (n-C18:0) (2AGPGAT180)
   2-Acyl-sn-glycero-3-phosphoglycerol (n-C18:0) + ATP + Octadecanoate (n-C18:0) => AMP + Phosphatidylglycerol (dioctadecanoyl, n-C18:0) + Diphosphate  (cytosol)
   Genes: NODE_242_length_3687_cov_2_172853_1

8. 2-acyl-glycerophospho-glycerol acyltransferase (n-C18:1) (2AGPGAT181)
   2-Acyl-sn-glycero-3-phosphoglycerol (n-C18:1) + ATP + Octadecenoate (n-C18:1) => AMP + Phosphatidylglycerol (dioctadec-11-enoyl, n-C18:1) + Diphosphate  (cytosol)
   Genes: NODE_242_length_3687_cov_2_172853_1

9. Acyl-(acyl carrier protein):phosphate acyltransferase (C12:0) (ACPPAT120)
   Dodecanoyl-ACP (n-C12:0ACP) + H+ + Phosphate => Acyl carrier protein + Dodecanoly-phosphate (n-C12:0)  (cytosol)
   Genes: NODE_1103_length_1289_cov_2_570957_1 and NODE_431_length_2733_cov_3_007907_1

10. Acyl-phosphate:glycerol-3-phosphate acyltransferase (C12:0) (APG3PAT120)
   Dodecanoly-phosphate (n-C12:0) + Glycerol 3-phosphate => 1-dodecanoyl-sn-glycerol 3-phosphate + H+ + Phosphate  (cytosol)
   Genes: NODE_82_length_5763_cov_2_842244_7

11. 1-tetradecanoyl-sn-glycerol 3-phosphate O-acyltransferase (n-C12:0) (AGPAT120), EC 2.3.1.51
   1-dodecanoyl-sn-glycerol 3-phosphate + Dodecanoyl-ACP (n-C12:0ACP) => Acyl carrier protein + 1,2-didodecanoyl-sn-glycerol 3-phosphate  (cytosol)
   Genes: NODE_1158_length_1219_cov_2_566550_1

12. CDP-diacylglycerol synthetase (n-C12:0) (DASYN120), EC 2.7.7.41
   CTP + H+ + 1,2-didodecanoyl-sn-glycerol 3-phosphate => CDP-1,2-didodecanoylglycerol + Diphosphate  (cytosol)
   Genes: NODE_1032_length_1376_cov_3_515012_1 or NODE_419_length_2790_cov_2_981939_2

13. CDP-Diacylglycerol pyrophostatase (n-C12:0) (CDAPPA120), EC 3.6.1.26
   CDP-1,2-didodecanoylglycerol + H2O => CMP + 2 H+ + 1,2-didodecanoyl-sn-glycerol 3-phosphate  (cytosol)
   Genes: NODE_60_length_6453_cov_2_546738_8

14. Phosphatidate phosphatase (n-C12:0) (PAPA120)
   H2O + 1,2-didodecanoyl-sn-glycerol 3-phosphate => 1,2-Diacyl-sn-glycerol (didodecanoyl, n-C12:0) + Phosphate  (cytosol)
   Genes: NODE_500_length_2527_cov_3_062857_1

15. Diacylglycerol kinase (n-C12:0) (DAGK120)
   1,2-Diacyl-sn-glycerol (didodecanoyl, n-C12:0) + ATP => ADP + H+ + 1,2-didodecanoyl-sn-glycerol 3-phosphate  (cytosol)
   Genes: NODE_197_length_4053_cov_2_446177_2

16. Phosphatidylglycerol synthase (n-C12:0) (PGSA120), EC 2.7.8.5
   CDP-1,2-didodecanoylglycerol + Glycerol 3-phosphate => CMP + H+ + Phosphatidylglycerophosphate (didodecanoyl, n-C12:0)  (cytosol)
   Genes: NODE_5_length_12195_cov_2_697557_3

17. Phosphatidylglycerol phosphate phosphatase (n-C14:0) (PGPP120), EC 3.1.3.27
   H2O + Phosphatidylglycerophosphate (didodecanoyl, n-C12:0) => Phosphatidylglycerol (didodecanoyl, n-C12:0) + Phosphate  (cytosol)
   Genes: NODE_500_length_2527_cov_3_062857_1 or NODE_772_length_1819_cov_2_661883_2

18. Phosphatidylserine syntase (n-C12:0) (PSSA120), EC 2.7.8.8
   CDP-1,2-didodecanoylglycerol + L-Serine => CMP + H+ + Phosphatidylserine (didodecanoyl, n-C12:0)  (cytosol)
   Genes: NODE_1344_length_773_cov_2_939655_2

19. Phosphatidylserine decarboxylase (n-C12:0) (PSD120), EC 4.1.1.65
   H+ + Phosphatidylserine (didodecanoyl, n-C12:0) => CO2 + Phosphatidylethanolamine (didodecanoyl, n-C12:0)  (cytosol)
   Genes: NODE_225_length_3812_cov_2_876305_5 or NODE_980_length_1461_cov_2_233382_1

20. Acylphosphatase (C12:0) (APH120)
   Dodecanoly-phosphate (n-C12:0) + H2O => Dodecanoate (n-C12:0) + 2 H+ + Phosphate  (cytosol)
   Genes: NODE_1214_length_1152_cov_2_046512_3

21. 2-acyl-glycerophospho-ethanolamine acyltransferase (n-C12:0) (2AGPEAT120)
   2-Acyl-sn-glycero-3-phosphoethanolamine (n-C12:0) + ATP + Dodecanoate (n-C12:0) => AMP + Phosphatidylethanolamine (didodecanoyl, n-C12:0) + Diphosphate  (cytosol)
   Genes: NODE_242_length_3687_cov_2_172853_1

22. 2-acyl-glycerophospho-glycerol acyltransferase (n-C12:0) (2AGPGAT120)
   2-Acyl-sn-glycero-3-phosphoglycerol (n-C12:0) + ATP + Dodecanoate (n-C12:0) => AMP + Phosphatidylglycerol (didodecanoyl, n-C12:0) + Diphosphate  (cytosol)
   Genes: NODE_242_length_3687_cov_2_172853_1

23. Acyl-(acyl carrier protein):phosphate acyltransferase (C14:1) (ACPPAT141)
   H+ + Phosphate + Cis-tetradec-7-enoyl-[acyl-carrier protein] (n-C14:1) => Acyl carrier protein + Tetradecanoyl-phosphate (n-C14:1)  (cytosol)
   Genes: NODE_1103_length_1289_cov_2_570957_1 and NODE_431_length_2733_cov_3_007907_1

24. Acyl-phosphate:glycerol-3-phosphate acyltransferase (C14:1) (APG3PAT141)
   Glycerol 3-phosphate + Tetradecanoyl-phosphate (n-C14:1) => 1-tetradec-7-enoyl-sn-glycerol 3-phosphate + H+ + Phosphate  (cytosol)
   Genes: NODE_82_length_5763_cov_2_842244_7

25. 1-tetradec-7-enoyl-sn-glycerol 3-phosphate O-acyltransferase (n-C14:1) (AGPAT141), EC 2.3.1.51
   1-tetradec-7-enoyl-sn-glycerol 3-phosphate + Cis-tetradec-7-enoyl-[acyl-carrier protein] (n-C14:1) => Acyl carrier protein + 1,2-ditetradec-7-enoyl-sn-glycerol 3-phosphate  (cytosol)
   Genes: NODE_1158_length_1219_cov_2_566550_1

26. CDP-diacylglycerol synthetase (n-C14:1) (DASYN141), EC 2.7.7.41
   CTP + H+ + 1,2-ditetradec-7-enoyl-sn-glycerol 3-phosphate => CDP-1,2-ditetradec-7-enoylglycerol + Diphosphate  (cytosol)
   Genes: NODE_1032_length_1376_cov_3_515012_1 or NODE_419_length_2790_cov_2_981939_2

27. CDP-Diacylglycerol pyrophostatase (n-C14:1) (CDAPPA141), EC 3.6.1.26
   CDP-1,2-ditetradec-7-enoylglycerol + H2O => CMP + 2 H+ + 1,2-ditetradec-7-enoyl-sn-glycerol 3-phosphate  (cytosol)
   Genes: NODE_60_length_6453_cov_2_546738_8

28. Phosphatidate phosphatase (n-C14:1) (PAPA141)
   H2O + 1,2-ditetradec-7-enoyl-sn-glycerol 3-phosphate => 1,2-Diacyl-sn-glycerol (ditetradec-7-enoyl, n-C14:1) + Phosphate  (cytosol)
   Genes: NODE_500_length_2527_cov_3_062857_1

29. Diacylglycerol kinase (n-C14:1) (DAGK141)
   1,2-Diacyl-sn-glycerol (ditetradec-7-enoyl, n-C14:1) + ATP => ADP + H+ + 1,2-ditetradec-7-enoyl-sn-glycerol 3-phosphate  (cytosol)
   Genes: NODE_197_length_4053_cov_2_446177_2

30. Phosphatidylglycerol synthase (n-C14:1) (PGSA141)
   CDP-1,2-ditetradec-7-enoylglycerol + Glycerol 3-phosphate => CMP + H+ + Phosphatidylglycerophosphate (ditetradec-7-enoyl, n-C14:1)  (cytosol)
   Genes: NODE_5_length_12195_cov_2_697557_3

31. Phosphatidylglycerol phosphate phosphatase (n-C14:1) (PGPP141)
   H2O + Phosphatidylglycerophosphate (ditetradec-7-enoyl, n-C14:1) => Phosphatidylglycerol (ditetradec-7-enoyl, n-C14:1) + Phosphate  (cytosol)
   Genes: NODE_500_length_2527_cov_3_062857_1 or NODE_772_length_1819_cov_2_661883_2

32. Phosphatidylserine syntase (n-C14:1) (PSSA141)
   CDP-1,2-ditetradec-7-enoylglycerol + L-Serine => CMP + H+ + Phosphatidylserine (ditetradec-7-enoyl, n-C14:1)  (cytosol)
   Genes: NODE_1344_length_773_cov_2_939655_2

33. Phosphatidylserine decarboxylase (n-C14:1) (PSD141)
   H+ + Phosphatidylserine (ditetradec-7-enoyl, n-C14:1) => CO2 + Phosphatidylethanolamine (ditetradec-7-enoyl, n-C14:1)  (cytosol)
   Genes: NODE_225_length_3812_cov_2_876305_5 or NODE_980_length_1461_cov_2_233382_1

34. Acylphosphatase (C14:1) (APH141)
   H2O + Tetradecanoyl-phosphate (n-C14:1) => 2 H+ + Phosphate + Tetradecenoate (n-C14:1)  (cytosol)
   Genes: NODE_1214_length_1152_cov_2_046512_3

35. 2-acyl-glycerophospho-ethanolamine acyltransferase (n-C14:1) (2AGPEAT141)
   2-Acyl-sn-glycero-3-phosphoethanolamine (n-C14:1) + ATP + Tetradecenoate (n-C14:1) => AMP + Phosphatidylethanolamine (ditetradec-7-enoyl, n-C14:1) + Diphosphate  (cytosol)
   Genes: NODE_242_length_3687_cov_2_172853_1

36. 2-acyl-glycerophospho-glycerol acyltransferase (n-C14:1) (2AGPGAT141)
   2-Acyl-sn-glycero-3-phosphoglycerol (n-C14:1) + ATP + Tetradecenoate (n-C14:1) => AMP + Phosphatidylglycerol (ditetradec-7-enoyl, n-C14:1) + Diphosphate  (cytosol)
   Genes: NODE_242_length_3687_cov_2_172853_1

37. Acyl-(acyl carrier protein):phosphate acyltransferase (C16:1) (ACPPAT161)
   H+ + Cis-hexadec-9-enoyl-[acyl-carrier protein] (n-C16:1) + Phosphate => Acyl carrier protein + Hexadecanoyl-phosphate (n-C16:1)  (cytosol)
   Genes: NODE_1103_length_1289_cov_2_570957_1 and NODE_431_length_2733_cov_3_007907_1

38. Acyl-phosphate:glycerol-3-phosphate acyltransferase (C16:1) (APG3PAT161)
   Glycerol 3-phosphate + Hexadecanoyl-phosphate (n-C16:1) => 1-hexadec-9-enoyl-sn-glycerol 3-phosphate + H+ + Phosphate  (cytosol)
   Genes: NODE_82_length_5763_cov_2_842244_7

39. 1-hexadec-7-enoyl-sn-glycerol 3-phosphate O-acyltransferase (n-C16:1) (AGPAT161), EC 2.3.1.51
   1-hexadec-9-enoyl-sn-glycerol 3-phosphate + Cis-hexadec-9-enoyl-[acyl-carrier protein] (n-C16:1) => Acyl carrier protein + 1,2-dihexadec-9-enoyl-sn-glycerol 3-phosphate  (cytosol)
   Genes: NODE_1158_length_1219_cov_2_566550_1

40. CDP-diacylglycerol synthetase (n-C16:1) (DASYN161), EC 2.7.7.41
   CTP + H+ + 1,2-dihexadec-9-enoyl-sn-glycerol 3-phosphate => CDP-1,2-dihexadec-9-enoylglycerol + Diphosphate  (cytosol)
   Genes: NODE_1032_length_1376_cov_3_515012_1 or NODE_419_length_2790_cov_2_981939_2

41. CDP-Diacylglycerol pyrophostatase (n-C16:1) (CDAPPA161), EC 3.6.1.26
   CDP-1,2-dihexadec-9-enoylglycerol + H2O => CMP + 2 H+ + 1,2-dihexadec-9-enoyl-sn-glycerol 3-phosphate  (cytosol)
   Genes: NODE_60_length_6453_cov_2_546738_8

42. Phosphatidate phosphatase (n-C16:1) (PAPA161)
   H2O + 1,2-dihexadec-9-enoyl-sn-glycerol 3-phosphate => 1,2-Diacyl-sn-glycerol (dihexadec-9-enoyl, n-C16:1) + Phosphate  (cytosol)
   Genes: NODE_500_length_2527_cov_3_062857_1

43. Diacylglycerol kinase (n-C16:1) (DAGK161)
   1,2-Diacyl-sn-glycerol (dihexadec-9-enoyl, n-C16:1) + ATP => ADP + H+ + 1,2-dihexadec-9-enoyl-sn-glycerol 3-phosphate  (cytosol)
   Genes: NODE_197_length_4053_cov_2_446177_2

44. Phosphatidylglycerol synthase (n-C16:1) (PGSA161), EC 2.7.8.5
   CDP-1,2-dihexadec-9-enoylglycerol + Glycerol 3-phosphate => CMP + H+ + Phosphatidylglycerophosphate (dihexadec-9-enoyl, n-C16:1)  (cytosol)
   Genes: NODE_5_length_12195_cov_2_697557_3

45. Phosphatidylglycerol phosphate phosphatase (n-C16:1) (PGPP161), EC 3.1.3.27
   H2O + Phosphatidylglycerophosphate (dihexadec-9-enoyl, n-C16:1) => Phosphatidylglycerol (dihexadec-9-enoyl, n-C16:1) + Phosphate  (cytosol)
   Genes: NODE_500_length_2527_cov_3_062857_1 or NODE_772_length_1819_cov_2_661883_2

46. Phosphatidylserine syntase (n-C16:1) (PSSA161), EC 2.7.8.8
   CDP-1,2-dihexadec-9-enoylglycerol + L-Serine => CMP + H+ + Phosphatidylserine (dihexadec-9-enoyl, n-C16:1)  (cytosol)
   Genes: NODE_1344_length_773_cov_2_939655_2

47. Phosphatidylserine decarboxylase (n-C16:1) (PSD161), EC 4.1.1.65
   H+ + Phosphatidylserine (dihexadec-9-enoyl, n-C16:1) => CO2 + Phosphatidylethanolamine (dihexadec-9enoyl, n-C16:1)  (cytosol)
   Genes: NODE_225_length_3812_cov_2_876305_5 or NODE_980_length_1461_cov_2_233382_1

48. Acylphosphatase (C16:1) (APH161)
   H2O + Hexadecanoyl-phosphate (n-C16:1) => 2 H+ + Hexadecenoate (n-C16:1) + Phosphate  (cytosol)
   Genes: NODE_1214_length_1152_cov_2_046512_3

49. 2-acyl-glycerophospho-ethanolamine acyltransferase (n-C16:1) (2AGPEAT161)
   2-Acyl-sn-glycero-3-phosphoethanolamine (n-C16:1) + ATP + Hexadecenoate (n-C16:1) => AMP + Phosphatidylethanolamine (dihexadec-9enoyl, n-C16:1) + Diphosphate  (cytosol)
   Genes: NODE_242_length_3687_cov_2_172853_1

50. 2-acyl-glycerophospho-glycerol acyltransferase (n-C16:1) (2AGPGAT161)
   2-Acyl-sn-glycero-3-phosphoglycerol (n-C16:1) + ATP + Hexadecenoate (n-C16:1) => AMP + Phosphatidylglycerol (dihexadec-9-enoyl, n-C16:1) + Diphosphate  (cytosol)
   Genes: NODE_242_length_3687_cov_2_172853_1

51. Aldose reductase (acetol) (ALR4x)
   Acetol cytosol + H+ + NADH => (R)-Propane-1,2-diol + NAD+  (cytosol)
   Genes: NODE_745_length_1884_cov_1_977310_2

52. Glycerol 3 phosphate dehydrogenase  NAD (G3PD1ir), EC 1.1.1.8, 1.1.1.94
   Dihydroxyacetone phosphate + H+ + NADH <=> Glycerol 3-phosphate + NAD+  (cytosol)
   Genes: NODE_1038_length_1369_cov_2_664861_2

53. Glycerol-3-phosphate acyltransferase (C12:0) (G3PAT120), EC 2.3.1.15
   Dodecanoyl-ACP (n-C12:0ACP) + Glycerol 3-phosphate => 1-dodecanoyl-sn-glycerol 3-phosphate + Acyl carrier protein  (cytosol)
   Genes: NODE_197_length_4053_cov_2_446177_3 or (NODE_1103_length_1289_cov_2_570957_1 and NODE_197_length_4053_cov_2_446177_3)

54. Glycerol-3-phosphate acyltransferase (C14:1) (G3PAT141), EC 2.3.1.15
   Glycerol 3-phosphate + Cis-tetradec-7-enoyl-[acyl-carrier protein] (n-C14:1) => 1-tetradec-7-enoyl-sn-glycerol 3-phosphate + Acyl carrier protein  (cytosol)
   Genes: NODE_197_length_4053_cov_2_446177_3 or (NODE_1103_length_1289_cov_2_570957_1 and NODE_197_length_4053_cov_2_446177_3)

55. Glycerol-3-phosphate acyltransferase (C16:1) (G3PAT161), EC 2.3.1.15
   Glycerol 3-phosphate + Cis-hexadec-9-enoyl-[acyl-carrier protein] (n-C16:1) => 1-hexadec-9-enoyl-sn-glycerol 3-phosphate + Acyl carrier protein  (cytosol)
   Genes: NODE_197_length_4053_cov_2_446177_3 or (NODE_1103_length_1289_cov_2_570957_1 and NODE_197_length_4053_cov_2_446177_3)

56. Phosphatidylglycerol synthase (n-C14:0) (PGSA140)
   CDP-1,2-ditetradecanoylglycerol + Glycerol 3-phosphate => CMP + H+ + Phosphatidylglycerophosphate (ditetradecanoyl, n-C14:0)  (cytosol)
   Genes: NODE_5_length_12195_cov_2_697557_3

57. Phosphatidylglycerol phosphate phosphatase (n-C14:0) (PGPP140)
   H2O + Phosphatidylglycerophosphate (ditetradecanoyl, n-C14:0) => Phosphatidylglycerol (ditetradecanoyl, n-C14:0) + Phosphate  (cytosol)
   Genes: NODE_500_length_2527_cov_3_062857_1 or NODE_772_length_1819_cov_2_661883_2

58. Phosphatidylglycerol synthase (n-C16:0) (PGSA160), EC 2.7.8.5
   CDP-1,2-dihexadecanoylglycerol + Glycerol 3-phosphate => CMP + H+ + Phosphatidylglycerophosphate (dihexadecanoyl, n-C16:0)  (cytosol)
   Genes: NODE_5_length_12195_cov_2_697557_3

59. Phosphatidylglycerol phosphate phosphatase (n-C16:0) (PGPP160), EC 3.1.3.27
   H2O + Phosphatidylglycerophosphate (dihexadecanoyl, n-C16:0) => Phosphatidylglycerol (dihexadecanoyl, n-C16:0) + Phosphate  (cytosol)
   Genes: NODE_500_length_2527_cov_3_062857_1 or NODE_772_length_1819_cov_2_661883_2

60. Phosphatidylglycerol synthase (n-C18:0) (PGSA180), EC 2.7.8.5
   CDP-1,2-dioctadecanoylglycerol + Glycerol 3-phosphate => CMP + H+ + Phosphatidylglycerophosphate (dioctadecanoyl, n-C18:0)  (cytosol)
   Genes: NODE_5_length_12195_cov_2_697557_3

61. Phosphatidylglycerol phosphate phosphatase (n-C18:0) (PGPP180), EC 3.1.3.27
   H2O + Phosphatidylglycerophosphate (dioctadecanoyl, n-C18:0) => Phosphatidylglycerol (dioctadecanoyl, n-C18:0) + Phosphate  (cytosol)
   Genes: NODE_500_length_2527_cov_3_062857_1 or NODE_772_length_1819_cov_2_661883_2

62. Phosphatidylglycerol synthase (n-C18:1) (PGSA181), EC 2.7.8.5
   CDP-1,2-dioctadec-11-enoylglycerol + Glycerol 3-phosphate => CMP + H+ + Phosphatidylglycerophosphate (dioctadec-11-enoyl, n-C18:1)  (cytosol)
   Genes: NODE_5_length_12195_cov_2_697557_3

63. Phosphatidylglycerol phosphate phosphatase (n-C18:1) (PGPP181), EC 3.1.3.27
   H2O + Phosphatidylglycerophosphate (dioctadec-11-enoyl, n-C18:1) => Phosphatidylglycerol (dioctadec-11-enoyl, n-C18:1) + Phosphate  (cytosol)
   Genes: NODE_500_length_2527_cov_3_062857_1 or NODE_772_length_1819_cov_2_661883_2

64. Glycerophosphodiester phosphodiesterase (Glycerophosphocholine) (GPDDA1), EC 3.1.4.2, 3.1.4.46
   Sn-Glycero-3-phosphocholine + H2O => Choline + Glycerol 3-phosphate + H+  (cytosol)
   Genes: NODE_640_length_2140_cov_2_264178_3

65. Glycerophosphodiester phosphodiesterase (Glycerophosphocholine) (GPDDA1pp), EC 3.1.4.2, 3.1.4.46
   Sn-Glycero-3-phosphocholine + H2O => Choline + Glycerol 3-phosphate + H+  (periplasm)
   Genes: NODE_190_length_4112_cov_2_449814_2

66. Glycerophosphodiester phosphodiesterase (Glycerophosphoethanolamine) (GPDDA2pp), EC 3.1.4.2, 3.1.4.46
   Sn-Glycero-3-phosphoethanolamine + H2O => Ethanolamine + Glycerol 3-phosphate + H+  (periplasm)
   Genes: NODE_190_length_4112_cov_2_449814_2

67. Glycerophosphodiester phosphodiesterase (Glycerophosphoserine) (GPDDA3), EC 3.1.4.46
   Glycerophosphoserine + H2O => Glycerol 3-phosphate + H+ + L-Serine  (cytosol)
   Genes: NODE_640_length_2140_cov_2_264178_3

68. Glycerophosphodiester phosphodiesterase (Glycerophosphoserine) (GPDDA3pp), EC 3.1.4.46
   Glycerophosphoserine + H2O => Glycerol 3-phosphate + H+ + L-Serine  (periplasm)
   Genes: NODE_190_length_4112_cov_2_449814_2

69. Glycerophosphodiester phosphodiesterase (Glycerophosphoglycerol) (GPDDA4pp), EC 3.1.4.46
   Glycerophosphoglycerol + H2O => Glycerol 3-phosphate + Glycerol + H+  (periplasm)
   Genes: NODE_190_length_4112_cov_2_449814_2

70. Cardiolipin synthase (periplasmic, n-C12:0) (CLPNS120pp)
   2 Phosphatidylglycerol (didodecanoyl, n-C12:0) <=> Cardiolipin (tetradodecanoyl, n-C12:0) + Glycerol  (periplasm)
   Genes: NODE_1027_length_1380_cov_3_379893_2 or NODE_124_length_5046_cov_2_537935_2 or NODE_224_length_3813_cov_2_920503_3

71. Cardiolipin hydrolase (periplasm, n-C12:0) (CLPNH120pp)
   Cardiolipin (tetradodecanoyl, n-C12:0) + H2O => H+ + 1,2-didodecanoyl-sn-glycerol 3-phosphate + Phosphatidylglycerol (didodecanoyl, n-C12:0)  (periplasm)

72. Phospholipase A1 (phosphatidate, n-C12:0) (periplasm) (PLIPA1A120pp), EC 3.1.1.32
   H2O + 1,2-didodecanoyl-sn-glycerol 3-phosphate => 2-dodecanoyl-sn-glycerol 3-phosphate + Dodecanoate (n-C12:0)  (periplasm)
   Genes: NODE_1212_length_1152_cov_3_465116_1 or NODE_1315_length_944_cov_2_491349_3

73. Phospholipase A1 (phosphatidylglycerol, n-C12:0) (periplasm) (PLIPA1G120pp)
   H2O + Phosphatidylglycerol (didodecanoyl, n-C12:0) => 2-Acyl-sn-glycero-3-phosphoglycerol (n-C12:0) + Dodecanoate (n-C12:0) + H+  (periplasm)
   Genes: NODE_1212_length_1152_cov_3_465116_1 or NODE_1315_length_944_cov_2_491349_3

74. Cardiolipin synthase (periplasmic, n-C14:0) (CLPNS140pp)
   2 Phosphatidylglycerol (ditetradecanoyl, n-C14:0) <=> Cardiolipin (tetratetradecanoyl, n-C14:0) + Glycerol  (periplasm)
   Genes: NODE_1027_length_1380_cov_3_379893_2 or NODE_124_length_5046_cov_2_537935_2 or NODE_224_length_3813_cov_2_920503_3

75. Cardiolipin hydrolase (periplasm, n-C14:0) (CLPNH140pp)
   Cardiolipin (tetratetradecanoyl, n-C14:0) + H2O => H+ + 1,2-ditetradecanoyl-sn-glycerol 3-phosphate + Phosphatidylglycerol (ditetradecanoyl, n-C14:0)  (periplasm)

76. Phosphatidate phosphatase (periplasmic, n-C14:0) (PAPA140pp)
   H2O + 1,2-ditetradecanoyl-sn-glycerol 3-phosphate => 1,2-Diacyl-sn-glycerol (ditetradecanoyl, n-C14:0) + Phosphate  (periplasm)
   Genes: NODE_500_length_2527_cov_3_062857_1

77. Phospholipase A1 (phosphatidylglycerol, n-C14:0) (periplasm) (PLIPA1G140pp)
   H2O + Phosphatidylglycerol (ditetradecanoyl, n-C14:0) => 2-Acyl-sn-glycero-3-phosphoglycerol (n-C14:0) + H+ + Tetradecanoate (n-C14:0)  (periplasm)
   Genes: NODE_1212_length_1152_cov_3_465116_1 or NODE_1315_length_944_cov_2_491349_3

78. Cardiolipin synthase (periplasmic, n-C14:1) (CLPNS141pp)
   2 Phosphatidylglycerol (ditetradec-7-enoyl, n-C14:1) <=> Cardiolipin (tetratetradec-7-enoyl, n-C14:1) + Glycerol  (periplasm)
   Genes: NODE_1027_length_1380_cov_3_379893_2 or NODE_124_length_5046_cov_2_537935_2 or NODE_224_length_3813_cov_2_920503_3

79. Cardiolipin hydrolase (periplasm, n-C14:1) (CLPNH141pp)
   Cardiolipin (tetratetradec-7-enoyl, n-C14:1) + H2O => H+ + 1,2-ditetradec-7-enoyl-sn-glycerol 3-phosphate + Phosphatidylglycerol (ditetradec-7-enoyl, n-C14:1)  (periplasm)

80. Phospholipase A1 (phosphatidate, n-C14:1) (periplasm) (PLIPA1A141pp), EC 3.1.1.32
   H2O + 1,2-ditetradec-7-enoyl-sn-glycerol 3-phosphate => 2-tetradec-7-enoyl-sn-glycerol 3-phosphate + Tetradecenoate (n-C14:1)  (periplasm)
   Genes: NODE_1212_length_1152_cov_3_465116_1 or NODE_1315_length_944_cov_2_491349_3

81. Phospholipase A1 (phosphatidylglycerol, n-C14:1) (periplasm) (PLIPA1G141pp)
   H2O + Phosphatidylglycerol (ditetradec-7-enoyl, n-C14:1) => 2-Acyl-sn-glycero-3-phosphoglycerol (n-C14:1) + H+ + Tetradecenoate (n-C14:1)  (periplasm)
   Genes: NODE_1212_length_1152_cov_3_465116_1 or NODE_1315_length_944_cov_2_491349_3

82. Cardiolipin synthase (periplasmic, n-C16:0) (CLPNS160pp)
   2 Phosphatidylglycerol (dihexadecanoyl, n-C16:0) <=> Cardiolipin (tetrahexadecanoyl, n-C16:0) + Glycerol  (periplasm)
   Genes: NODE_1027_length_1380_cov_3_379893_2 or NODE_124_length_5046_cov_2_537935_2 or NODE_224_length_3813_cov_2_920503_3

83. Cardiolipin hydrolase (periplasm, n-C16:0) (CLPNH160pp)
   Cardiolipin (tetrahexadecanoyl, n-C16:0) + H2O => H+ + 1,2-dihexadecanoyl-sn-glycerol 3-phosphate + Phosphatidylglycerol (dihexadecanoyl, n-C16:0)  (periplasm)

84. Phosphatidate phosphatase (periplasmic, n-C16:0) (PAPA160pp), EC 3.1.3.4
   H2O + 1,2-dihexadecanoyl-sn-glycerol 3-phosphate => 1,2-Diacyl-sn-glycerol (dihexadecanoyl, n-C16:0) + Phosphate  (periplasm)
   Genes: NODE_500_length_2527_cov_3_062857_1

85. Phospholipase A1 (phosphatidylglycerol, n-C16:0) (periplasm) (PLIPA1G160pp)
   H2O + Phosphatidylglycerol (dihexadecanoyl, n-C16:0) => 2-Acyl-sn-glycero-3-phosphoglycerol (n-C16:0) + H+ + Hexadecanoate (n-C16:0)  (periplasm)
   Genes: NODE_1212_length_1152_cov_3_465116_1 or NODE_1315_length_944_cov_2_491349_3

86. Cardiolipin synthase (periplasmic, n-C16:1) (CLPNS161pp)
   2 Phosphatidylglycerol (dihexadec-9-enoyl, n-C16:1) <=> Cardiolipin (tetrahexadec-9-enoyl, n-C16:1) + Glycerol  (periplasm)
   Genes: NODE_1027_length_1380_cov_3_379893_2 or NODE_124_length_5046_cov_2_537935_2 or NODE_224_length_3813_cov_2_920503_3

87. Cardiolipin hydrolase (periplasm, n-C16:1) (CLPNH161pp)
   Cardiolipin (tetrahexadec-9-enoyl, n-C16:1) + H2O => H+ + 1,2-dihexadec-9-enoyl-sn-glycerol 3-phosphate + Phosphatidylglycerol (dihexadec-9-enoyl, n-C16:1)  (periplasm)

88. Phospholipase A1 (phosphatidate, n-C16:1) (periplasm) (PLIPA1A161pp)
   H2O + 1,2-dihexadec-9-enoyl-sn-glycerol 3-phosphate => 2-hexadec-9-enoyl-sn-glycerol 3-phosphate + Hexadecenoate (n-C16:1)  (periplasm)
   Genes: NODE_1212_length_1152_cov_3_465116_1 or NODE_1315_length_944_cov_2_491349_3

89. Phospholipase A1 (phosphatidylglycerol, n-C16:1) (periplasm) (PLIPA1G161pp)
   H2O + Phosphatidylglycerol (dihexadec-9-enoyl, n-C16:1) => 2-Acyl-sn-glycero-3-phosphoglycerol (n-C16:1) + H+ + Hexadecenoate (n-C16:1)  (periplasm)
   Genes: NODE_1212_length_1152_cov_3_465116_1 or NODE_1315_length_944_cov_2_491349_3

90. Cardiolipin synthase (periplasmic, n-C18:0) (CLPNS180pp)
   2 Phosphatidylglycerol (dioctadecanoyl, n-C18:0) <=> Cardiolipin (tetraoctadecanoyl, n-C18:0) + Glycerol  (periplasm)
   Genes: NODE_1027_length_1380_cov_3_379893_2 or NODE_124_length_5046_cov_2_537935_2 or NODE_224_length_3813_cov_2_920503_3

91. Cardiolipin hydrolase (periplasm, n-C18:0) (CLPNH180pp)
   Cardiolipin (tetraoctadecanoyl, n-C18:0) + H2O => H+ + 1,2-dioctadecanoyl-sn-glycerol 3-phosphate + Phosphatidylglycerol (dioctadecanoyl, n-C18:0)  (periplasm)

92. Phosphatidate phosphatase (periplasmic, n-C18:0) (PAPA180pp)
   H2O + 1,2-dioctadecanoyl-sn-glycerol 3-phosphate => 1,2-Diacyl-sn-glycerol (dioctadecanoyl, n-C18:0) + Phosphate  (periplasm)
   Genes: NODE_500_length_2527_cov_3_062857_1

93. Phospholipase A1 (phosphatidylglycerol, n-C18:0) (periplasm) (PLIPA1G180pp)
   H2O + Phosphatidylglycerol (dioctadecanoyl, n-C18:0) => 2-Acyl-sn-glycero-3-phosphoglycerol (n-C18:0) + H+ + Octadecanoate (n-C18:0)  (periplasm)
   Genes: NODE_1212_length_1152_cov_3_465116_1 or NODE_1315_length_944_cov_2_491349_3

94. Cardiolipin synthase (periplasmic, n-C18:1) (CLPNS181pp)
   2 Phosphatidylglycerol (dioctadec-11-enoyl, n-C18:1) <=> Cardiolipin (tetraoctadec-11-enoyl, n-C18:1) + Glycerol  (periplasm)
   Genes: NODE_1027_length_1380_cov_3_379893_2 or NODE_124_length_5046_cov_2_537935_2 or NODE_224_length_3813_cov_2_920503_3

95. Cardiolipin hydrolase (periplasm, n-C18:1) (CLPNH181pp)
   Cardiolipin (tetraoctadec-11-enoyl, n-C18:1) + H2O => H+ + 1,2-dioctadec-11-enoyl-sn-glycerol 3-phosphate + Phosphatidylglycerol (dioctadec-11-enoyl, n-C18:1)  (periplasm)

96. Phosphatidate phosphatase (periplasmic, n-C18:1) (PAPA181pp)
   H2O + 1,2-dioctadec-11-enoyl-sn-glycerol 3-phosphate => 1,2-Diacyl-sn-glycerol (dioctadec-11-enoyl, n-C18:1) + Phosphate  (periplasm)
   Genes: NODE_500_length_2527_cov_3_062857_1

97. Phospholipase A1 (phosphatidylglycerol, n-C18:1) (periplasm) (PLIPA1G181pp)
   H2O + Phosphatidylglycerol (dioctadec-11-enoyl, n-C18:1) => 2-Acyl-sn-glycero-3-phosphoglycerol (n-C18:1) + H+ + Octadecenoate (n-C18:1)  (periplasm)
   Genes: NODE_1212_length_1152_cov_3_465116_1 or NODE_1315_length_944_cov_2_491349_3

98. Glycerophosphodiester phosphodiesterase (Glycerophosphoinositol) (GPDDA5), EC 3.1.4.44
   Sn-Glycero-3-phospho-1-inositol + H2O => Glycerol 3-phosphate + H+ + Myo-Inositol  (cytosol)
   Genes: NODE_640_length_2140_cov_2_264178_3

99. CDPPT160
   CDP-1,2-dihexadecanoylglycerol + Myo-Inositol => CMP + H+ + Phosphatidyl 1D myo inositol  (cytosol)

100. Glycerophosphodiester phosphodiesterase (Glycerophosphoinositol) (GPDDA5pp), EC 3.1.4.44
   Sn-Glycero-3-phospho-1-inositol + H2O => Glycerol 3-phosphate + H+ + Myo-Inositol  (periplasm)
   Genes: NODE_190_length_4112_cov_2_449814_2

101. Lysophospholipase L2 (2-acylglycerophosphotidate, n-C12:0) (LPLIPAL2A120), EC 3.1.1.5
   2-dodecanoyl-sn-glycerol 3-phosphate + H2O => Dodecanoate (n-C12:0) + Glycerol 3-phosphate + 2 H+  (cytosol)
   Genes: NODE_704_length_1990_cov_2_615787_1

102. Lysophospholipase L2 (2-acylglycerophosphotidate, n-C14:1) (LPLIPAL2A141), EC 3.1.1.5
   2-tetradec-7-enoyl-sn-glycerol 3-phosphate + H2O => Glycerol 3-phosphate + 2 H+ + Tetradecenoate (n-C14:1)  (cytosol)
   Genes: NODE_704_length_1990_cov_2_615787_1

103. Lysophospholipase L2 (2-acylglycerophosphotidate, n-C16:1) (LPLIPAL2A161)
   2-hexadec-9-enoyl-sn-glycerol 3-phosphate + H2O => Glycerol 3-phosphate + 2 H+ + Hexadecenoate (n-C16:1)  (cytosol)
   Genes: NODE_704_length_1990_cov_2_615787_1

104. Lysophospholipase L2 (2-acylglycerophosphoethanolamine, n-C12:0) (LPLIPAL2E120)
   2-Acyl-sn-glycero-3-phosphoethanolamine (n-C12:0) + H2O => Dodecanoate (n-C12:0) + Sn-Glycero-3-phosphoethanolamine + H+  (cytosol)
   Genes: NODE_704_length_1990_cov_2_615787_1

105. Glycerophosphodiester phosphodiesterase (Glycerophosphoethanolamine) (GPDDA2), EC 3.1.4.2, 3.1.4.46
   Sn-Glycero-3-phosphoethanolamine + H2O => Ethanolamine + Glycerol 3-phosphate + H+  (cytosol)
   Genes: NODE_640_length_2140_cov_2_264178_3

106. Lysophospholipase L2 (2-acylglycerophosphoethanolamine, n-C14:1) (LPLIPAL2E141)
   2-Acyl-sn-glycero-3-phosphoethanolamine (n-C14:1) + H2O => Sn-Glycero-3-phosphoethanolamine + H+ + Tetradecenoate (n-C14:1)  (cytosol)
   Genes: NODE_704_length_1990_cov_2_615787_1

107. Lysophospholipase L2 (2-acylglycerophosphoethanolamine, n-C16:1) (LPLIPAL2E161)
   2-Acyl-sn-glycero-3-phosphoethanolamine (n-C16:1) + H2O => Sn-Glycero-3-phosphoethanolamine + H+ + Hexadecenoate (n-C16:1)  (cytosol)
   Genes: NODE_704_length_1990_cov_2_615787_1

108. Lysophospholipase L2 (2-acylglycerophosphoglycerol, n-C12:0) (LPLIPAL2G120)
   2-Acyl-sn-glycero-3-phosphoglycerol (n-C12:0) + H2O => Dodecanoate (n-C12:0) + Glycerophosphoglycerol + H+  (cytosol)
   Genes: NODE_704_length_1990_cov_2_615787_1

109. Glycerophosphodiester phosphodiesterase (Glycerophosphoglycerol) (GPDDA4), EC 3.1.4.46
   Glycerophosphoglycerol + H2O => Glycerol 3-phosphate + Glycerol + H+  (cytosol)
   Genes: NODE_640_length_2140_cov_2_264178_3

110. Lysophospholipase L2 (2-acylglycerophosphoglycerol, n-C14:1) (LPLIPAL2G141)
   2-Acyl-sn-glycero-3-phosphoglycerol (n-C14:1) + H2O => Glycerophosphoglycerol + H+ + Tetradecenoate (n-C14:1)  (cytosol)
   Genes: NODE_704_length_1990_cov_2_615787_1

111. Lysophospholipase L2 (2-acylglycerophosphoglycerol, n-C16:1) (LPLIPAL2G161)
   2-Acyl-sn-glycero-3-phosphoglycerol (n-C16:1) + H2O => Glycerophosphoglycerol + H+ + Hexadecenoate (n-C16:1)  (cytosol)
   Genes: NODE_704_length_1990_cov_2_615787_1

112. Phosphatidylglycerol phosphate phosphatase (periplasm, n-C14:0) (PGPP120pp), EC 3.1.3.27
   H2O + Phosphatidylglycerophosphate (didodecanoyl, n-C12:0) => Phosphatidylglycerol (didodecanoyl, n-C12:0) + Phosphate  (periplasm)
   Genes: NODE_500_length_2527_cov_3_062857_1 or NODE_772_length_1819_cov_2_661883_2

113. Phosphatidylglycerol phosphate phosphatase (periplasm, n-C14:0) (PGPP140pp)
   H2O + Phosphatidylglycerophosphate (ditetradecanoyl, n-C14:0) => Phosphatidylglycerol (ditetradecanoyl, n-C14:0) + Phosphate  (periplasm)
   Genes: NODE_500_length_2527_cov_3_062857_1 or NODE_772_length_1819_cov_2_661883_2

114. Phosphatidylglycerol phosphate phosphatase (periplasm, n-C14:1) (PGPP141pp)
   H2O + Phosphatidylglycerophosphate (ditetradec-7-enoyl, n-C14:1) => Phosphatidylglycerol (ditetradec-7-enoyl, n-C14:1) + Phosphate  (periplasm)
   Genes: NODE_500_length_2527_cov_3_062857_1 or NODE_772_length_1819_cov_2_661883_2

115. Phosphatidylglycerol phosphate phosphatase (periplasm, n-C16:0) (PGPP160pp), EC 3.1.3.27
   H2O + Phosphatidylglycerophosphate (dihexadecanoyl, n-C16:0) => Phosphatidylglycerol (dihexadecanoyl, n-C16:0) + Phosphate  (periplasm)
   Genes: NODE_500_length_2527_cov_3_062857_1 or NODE_772_length_1819_cov_2_661883_2

116. Phosphatidylglycerol phosphate phosphatase (periplasm, n-C16:1) (PGPP161pp), EC 3.1.3.27
   H2O + Phosphatidylglycerophosphate (dihexadec-9-enoyl, n-C16:1) => Phosphatidylglycerol (dihexadec-9-enoyl, n-C16:1) + Phosphate  (periplasm)
   Genes: NODE_500_length_2527_cov_3_062857_1 or NODE_772_length_1819_cov_2_661883_2

117. Phosphatidylglycerol phosphate phosphatase (periplasm, n-C18:0) (PGPP180pp), EC 3.1.3.27
   H2O + Phosphatidylglycerophosphate (dioctadecanoyl, n-C18:0) => Phosphatidylglycerol (dioctadecanoyl, n-C18:0) + Phosphate  (periplasm)
   Genes: NODE_500_length_2527_cov_3_062857_1 or NODE_772_length_1819_cov_2_661883_2

118. Phosphatidylglycerol phosphate phosphatase (periplasm, n-C18:1) (PGPP181pp), EC 3.1.3.27
   H2O + Phosphatidylglycerophosphate (dioctadec-11-enoyl, n-C18:1) => Phosphatidylglycerol (dioctadec-11-enoyl, n-C18:1) + Phosphate  (periplasm)
   Genes: NODE_500_length_2527_cov_3_062857_1 or NODE_772_length_1819_cov_2_661883_2

119. Phospholipase A1 (phosphatidylethanolamine, n-C12:0) (periplasm) (PLIPA1E120pp)
   H2O + Phosphatidylethanolamine (didodecanoyl, n-C12:0) => 2-Acyl-sn-glycero-3-phosphoethanolamine (n-C12:0) + Dodecanoate (n-C12:0) + H+  (periplasm)
   Genes: NODE_1212_length_1152_cov_3_465116_1 or NODE_1315_length_944_cov_2_491349_3

120. Phospholipase A1 (phosphatidylethanolamine, n-C14:0) (periplasm) (PLIPA1E140pp)
   H2O + Phosphatidylethanolamine (ditetradecanoyl, n-C14:0) => 2-Acyl-sn-glycero-3-phosphoethanolamine (n-C14:0) + H+ + Tetradecanoate (n-C14:0)  (periplasm)
   Genes: NODE_1212_length_1152_cov_3_465116_1 or NODE_1315_length_944_cov_2_491349_3

121. Phospholipase A1 (phosphatidylethanolamine, n-C14:1) (periplasm) (PLIPA1E141pp)
   H2O + Phosphatidylethanolamine (ditetradec-7-enoyl, n-C14:1) => 2-Acyl-sn-glycero-3-phosphoethanolamine (n-C14:1) + H+ + Tetradecenoate (n-C14:1)  (periplasm)
   Genes: NODE_1212_length_1152_cov_3_465116_1 or NODE_1315_length_944_cov_2_491349_3

122. Phospholipase A1 (phosphatidylethanolamine, n-C16:0) (periplasm) (PLIPA1E160pp), EC 3.1.1.32
   H2O + Phosphatidylethanolamine (dihexadecanoyl, n-C16:0) => 2-Acyl-sn-glycero-3-phosphoethanolamine (n-C16:0) + H+ + Hexadecanoate (n-C16:0)  (periplasm)
   Genes: NODE_1212_length_1152_cov_3_465116_1 or NODE_1315_length_944_cov_2_491349_3

123. Phospholipase A1 (phosphatidylethanolamine, n-C16:1) (periplasm) (PLIPA1E161pp)
   H2O + Phosphatidylethanolamine (dihexadec-9enoyl, n-C16:1) => 2-Acyl-sn-glycero-3-phosphoethanolamine (n-C16:1) + H+ + Hexadecenoate (n-C16:1)  (periplasm)
   Genes: NODE_1212_length_1152_cov_3_465116_1 or NODE_1315_length_944_cov_2_491349_3

124. Phospholipase A1 (phosphatidylethanolamine, n-C18:0) (periplasm) (PLIPA1E180pp), EC 3.1.1.32
   H2O + Phosphatidylethanolamine (dioctadecanoyl, n-C18:0) => 2-Acyl-sn-glycero-3-phosphoethanolamine (n-C18:0) + H+ + Octadecanoate (n-C18:0)  (periplasm)
   Genes: NODE_1212_length_1152_cov_3_465116_1 or NODE_1315_length_944_cov_2_491349_3

125. Phospholipase A1 (phosphatidylethanolamine, n-C18:1) (periplasm) (PLIPA1E181pp)
   H2O + Phosphatidylethanolamine (dioctadec-11-enoyl, n-C18:1) => 2-Acyl-sn-glycero-3-phosphoethanolamine (n-C18:1) + H+ + Octadecenoate (n-C18:1)  (periplasm)
   Genes: NODE_1212_length_1152_cov_3_465116_1 or NODE_1315_length_944_cov_2_491349_3

126. CDP-Diacylglycerol pyrophostatase (n-C14:0) (CDAPPA140), EC 3.6.1.26
   CDP-1,2-ditetradecanoylglycerol + H2O => CMP + 2 H+ + 1,2-ditetradecanoyl-sn-glycerol 3-phosphate  (cytosol)
   Genes: NODE_60_length_6453_cov_2_546738_8

127. CDP-diacylglycerol synthetase (n-C14:0) (DASYN140), EC 2.7.7.41
   CTP + H+ + 1,2-ditetradecanoyl-sn-glycerol 3-phosphate => CDP-1,2-ditetradecanoylglycerol + Diphosphate  (cytosol)
   Genes: NODE_1032_length_1376_cov_3_515012_1 or NODE_419_length_2790_cov_2_981939_2

128. Phosphatidate phosphatase (n-C14:0) (PAPA140)
   H2O + 1,2-ditetradecanoyl-sn-glycerol 3-phosphate => 1,2-Diacyl-sn-glycerol (ditetradecanoyl, n-C14:0) + Phosphate  (cytosol)
   Genes: NODE_500_length_2527_cov_3_062857_1

129. Diacylglycerol kinase (n-C14:0) (DAGK140)
   1,2-Diacyl-sn-glycerol (ditetradecanoyl, n-C14:0) + ATP => ADP + H+ + 1,2-ditetradecanoyl-sn-glycerol 3-phosphate  (cytosol)
   Genes: NODE_197_length_4053_cov_2_446177_2

130. CDP-Diacylglycerol pyrophostatase (n-C16:0) (CDAPPA160), EC 3.6.1.26
   CDP-1,2-dihexadecanoylglycerol + H2O => CMP + 2 H+ + 1,2-dihexadecanoyl-sn-glycerol 3-phosphate  (cytosol)
   Genes: NODE_60_length_6453_cov_2_546738_8

131. CDP-diacylglycerol synthetase (n-C16:0) (DASYN160), EC 2.7.7.41
   CTP + H+ + 1,2-dihexadecanoyl-sn-glycerol 3-phosphate => CDP-1,2-dihexadecanoylglycerol + Diphosphate  (cytosol)
   Genes: NODE_1032_length_1376_cov_3_515012_1 or NODE_419_length_2790_cov_2_981939_2

132. Phosphatidate phosphatase (n-C16:0) (PAPA160), EC 3.1.3.4
   H2O + 1,2-dihexadecanoyl-sn-glycerol 3-phosphate => 1,2-Diacyl-sn-glycerol (dihexadecanoyl, n-C16:0) + Phosphate  (cytosol)
   Genes: NODE_500_length_2527_cov_3_062857_1

133. Diacylglycerol kinase (n-C16:0) (DAGK160), EC 2.7.1.107
   1,2-Diacyl-sn-glycerol (dihexadecanoyl, n-C16:0) + ATP => ADP + H+ + 1,2-dihexadecanoyl-sn-glycerol 3-phosphate  (cytosol)
   Genes: NODE_197_length_4053_cov_2_446177_2

134. CDP-Diacylglycerol pyrophostatase (n-C18:0) (CDAPPA180), EC 3.6.1.26
   CDP-1,2-dioctadecanoylglycerol + H2O => CMP + 2 H+ + 1,2-dioctadecanoyl-sn-glycerol 3-phosphate  (cytosol)
   Genes: NODE_60_length_6453_cov_2_546738_8

135. CDP-diacylglycerol synthetase (n-C18:0) (DASYN180), EC 2.7.7.41
   CTP + H+ + 1,2-dioctadecanoyl-sn-glycerol 3-phosphate => CDP-1,2-dioctadecanoylglycerol + Diphosphate  (cytosol)
   Genes: NODE_1032_length_1376_cov_3_515012_1 or NODE_419_length_2790_cov_2_981939_2

136. Phosphatidate phosphatase (n-C18:0) (PAPA180)
   H2O + 1,2-dioctadecanoyl-sn-glycerol 3-phosphate => 1,2-Diacyl-sn-glycerol (dioctadecanoyl, n-C18:0) + Phosphate  (cytosol)
   Genes: NODE_500_length_2527_cov_3_062857_1

137. Diacylglycerol kinase (n-C18:0) (DAGK180)
   1,2-Diacyl-sn-glycerol (dioctadecanoyl, n-C18:0) + ATP => ADP + H+ + 1,2-dioctadecanoyl-sn-glycerol 3-phosphate  (cytosol)
   Genes: NODE_197_length_4053_cov_2_446177_2

138. CDP-Diacylglycerol pyrophostatase (n-C18:1) (CDAPPA181), EC 3.6.1.26
   CDP-1,2-dioctadec-11-enoylglycerol + H2O => CMP + 2 H+ + 1,2-dioctadec-11-enoyl-sn-glycerol 3-phosphate  (cytosol)
   Genes: NODE_60_length_6453_cov_2_546738_8

139. CDP-diacylglycerol synthetase (n-C18:1) (DASYN181), EC 2.7.7.41
   CTP + H+ + 1,2-dioctadec-11-enoyl-sn-glycerol 3-phosphate => CDP-1,2-dioctadec-11-enoylglycerol + Diphosphate  (cytosol)
   Genes: NODE_1032_length_1376_cov_3_515012_1 or NODE_419_length_2790_cov_2_981939_2

140. Phosphatidate phosphatase (n-C18:1) (PAPA181)
   H2O + 1,2-dioctadec-11-enoyl-sn-glycerol 3-phosphate => 1,2-Diacyl-sn-glycerol (dioctadec-11-enoyl, n-C18:1) + Phosphate  (cytosol)
   Genes: NODE_500_length_2527_cov_3_062857_1

141. Diacylglycerol kinase (n-C18:1) (DAGK181)
   1,2-Diacyl-sn-glycerol (dioctadec-11-enoyl, n-C18:1) + ATP => ADP + H+ + 1,2-dioctadec-11-enoyl-sn-glycerol 3-phosphate  (cytosol)
   Genes: NODE_197_length_4053_cov_2_446177_2